KBase model GCF_000214435.1: Methane metabolism
Organism: Desulfotomaculum nigrificans CO-1-SRB
5 reactions and 10 genes.
The model file names no subsystems; reactions are grouped by the subsystem or pathway that their identifiers have in BiGG, VMH, KEGG or MetaCyc, so a group may be only a fragment of its pathway.

reaction | equation | compartment | EC | gene rule | PMID
Coenzyme B:coenzyme M:methanophenazine oxidoreductase | H+ + CoM-S-S-CoB + Dihydromethanophenazine => CoM + HTP + Methanophenazine | cytosol | 1.8.98.1 | (DESCA_RS04310 and DESCA_RS12175) or (DESCA_RS04305 and DESCA_RS12180) or DESCA_RS12155 | -
(2R)-O-phospho-3-sulfolactate sulfo-lyase | Phosphoenolpyruvate + Sulfite => (2R)-Phosphosulfolactate | cytosol | 4.4.1.19 | DESCA_RS06575 | -
ATP:D-fructose-6-phosphate 1-phosphotransferase | ATP + D-fructose-6-phosphate <=> ADP + H+ + D-fructose-1,6-bisphosphate | cytosol | 2.7.1.11 | DESCA_RS08750 and DESCA_RS07085 | -
D-Fructose-1,6-bisphosphate 1-phosphohydrolase | H2O + D-fructose-1,6-bisphosphate => Phosphate + D-fructose-6-phosphate | cytosol | 3.1.3.11 | DESCA_RS04435 | -
D-fructose-1,6-bisphosphate D-glyceraldehyde-3-phosphate-lyase (glycerone-phosphate-forming) | D-fructose-1,6-bisphosphate <=> Glycerone-phosphate + Glyceraldehyde3-phosphate | cytosol | 4.1.2.13 | DESCA_RS13590 | -

Genes: DESCA_RS08750, DESCA_RS07085, DESCA_RS04435, DESCA_RS13590, DESCA_RS04310, DESCA_RS12175, DESCA_RS04305, DESCA_RS12180, DESCA_RS12155, DESCA_RS06575